One subsystem of v4.1.2 (JBiaggi/GECKO), a genome-scale metabolic model of Yarrowia lipolytica: 14 reactions.

1. 1-phosphatidyl-1D-myo-inositol transport, ER membrane-cell envelope
   1-phosphatidyl-1D-myo-inositol [endoplasmic reticulum membrane] => 1-phosphatidyl-1D-myo-inositol [cell envelope]
   Note: Collapsed lipid metabolism

2. 1-phosphatidyl-1D-myo-inositol transport, ER membrane-cell envelope (reversible)
   1-phosphatidyl-1D-myo-inositol [cell envelope] => 1-phosphatidyl-1D-myo-inositol [endoplasmic reticulum membrane]
   Note: Collapsed lipid metabolism

3. phosphatidylcholine transport, ER membrane-cell envelope
   phosphatidylcholine [endoplasmic reticulum membrane] => phosphatidylcholine [cell envelope]
   Note: Collapsed lipid metabolism

4. phosphatidylcholine transport, ER membrane-cell envelope (reversible)
   phosphatidylcholine [cell envelope] => phosphatidylcholine [endoplasmic reticulum membrane]
   Note: Collapsed lipid metabolism

5. phosphatidylethanolamine transport, ER membrane-cell envelope
   phosphatidylethanolamine [endoplasmic reticulum membrane] => phosphatidylethanolamine [cell envelope]
   Note: Collapsed lipid metabolism

6. phosphatidylethanolamine transport, ER membrane-cell envelope (reversible)
   phosphatidylethanolamine [cell envelope] => phosphatidylethanolamine [endoplasmic reticulum membrane]
   Note: Collapsed lipid metabolism

7. phosphatidyl-L-serine transport, ER membrane-cell envelope
   phosphatidyl-L-serine [endoplasmic reticulum membrane] => phosphatidyl-L-serine [cell envelope]
   Note: Collapsed lipid metabolism

8. phosphatidyl-L-serine transport, ER membrane-cell envelope (reversible)
   phosphatidyl-L-serine [cell envelope] => phosphatidyl-L-serine [endoplasmic reticulum membrane]
   Note: Collapsed lipid metabolism

9. phosphatidate transport, cell envelope-ER membrane
   phosphatidate [cell envelope] => phosphatidate [endoplasmic reticulum membrane]
   Note: Collapsed lipid metabolism

10. phosphatidate transport, cell envelope-ER membrane (reversible)
   phosphatidate [endoplasmic reticulum membrane] => phosphatidate [cell envelope]
   Note: Collapsed lipid metabolism

11. 1-phosphatidyl-1D-myo-inositol 4-phosphate transport, cell envelope-ER membrane
   1-phosphatidyl-1D-myo-inositol 4-phosphate [cell envelope] => 1-phosphatidyl-1D-myo-inositol 4-phosphate [endoplasmic reticulum membrane]
   Note: Collapsed lipid metabolism

12. 1-phosphatidyl-1D-myo-inositol 4-phosphate transport, cell envelope-ER membrane (reversible)
   1-phosphatidyl-1D-myo-inositol 4-phosphate [endoplasmic reticulum membrane] => 1-phosphatidyl-1D-myo-inositol 4-phosphate [cell envelope]
   Note: Collapsed lipid metabolism

13. 1-phosphatidyl-1D-myo-inositol 4,5-bisphosphate transport, cell envelope-ER membrane
   1-phosphatidyl-1D-myo-inositol 4,5-bisphosphate [cell envelope] => 1-phosphatidyl-1D-myo-inositol 4,5-bisphosphate [endoplasmic reticulum membrane]
   Note: Collapsed lipid metabolism

14. 1-phosphatidyl-1D-myo-inositol 4,5-bisphosphate transport, cell envelope-ER membrane (reversible)
   1-phosphatidyl-1D-myo-inositol 4,5-bisphosphate [endoplasmic reticulum membrane] => 1-phosphatidyl-1D-myo-inositol 4,5-bisphosphate [cell envelope]
   Note: Collapsed lipid metabolism

Subsystem: Transport, ER membrane to cell envelope